Chloroalkane and chloroalkene degradation in Cutibacterium acnes C1
Subsystem of 1234380.3 (emmamglass/PATHGENN), a genome-scale metabolic model of Cutibacterium acnes C1. It holds 4 reactions and 8 genes.
The model file names no subsystems; reactions are grouped by the subsystem or pathway that their identifiers have in BiGG, VMH, KEGG or MetaCyc, so a group may be only a fragment of its pathway.
Gene identifiers with a prefix, such as dfg:B0537_10010, appear to be sequence matches in KEGG and can belong to other species.

1. Reduced Ferredoxin:Acetylene Oxidoreductase (Atp-Hydrolysing) (rxn06926_c), EC 1.18.6.1
   Ethyne + H2O + ATP + H+ + Reducedferredoxin <-> Ethylene + ADP + Phosphate + Oxidizedferredoxin  (cytosol)
   Genes: dfg:B0537_10010

2. cis-3-Chloro-2-propene-1-ol:NAD+ oxidoreductase (rxn14089_c), EC 1.1.1.1
   cis-3-Chloro-2-propene-1-ol + NAD <-> cis-3-Chloroallyl aldehyde + NADH + H+  (cytosol)
   Genes: msg:MSMEI_6651 or reh:H16_B1699 or wei:EQG49_11970 or lbi:LEPBI_I3293 or pac:PPA0539 or bul:BW21_1944

3. rxn06890 (rxn06890_c), EC 1.2.1.3
   H2O + cis-3-Chloroallyl aldehyde -> cis-3-Chloroacrylic acid + 3 H+  (cytosol)
   Genes: sld:T261_0279

4. Chloroacetaldehyde:NAD+ oxidoreductase (rxn03598_c), EC 1.2.1.-, 1.2.1.3
   2-Chloroethanal + H2O + NAD <-> Chloroacetic acid + NADH + 2 H+  (cytosol)
   Genes: sld:T261_0279

Genes: dfg:B0537_10010, msg:MSMEI_6651, reh:H16_B1699, wei:EQG49_11970, lbi:LEPBI_I3293, pac:PPA0539, bul:BW21_1944, sld:T261_0279